Achromobacter xylosoxidans PCF1_G1387 (cristalzucsd/Achromobacter_xylosoxidans): Glutamate metabolism
Organism: Achromobacter xylosoxidans
6 reactions and 12 genes.
The model file names no subsystems; reactions are grouped by the subsystem or pathway that their identifiers have in BiGG, VMH, KEGG or MetaCyc, so a group may be only a fragment of its pathway.

1. Glutaminase, EC 6.3.5.2, 4.3.3.6, 6.3.5.5, 1.4.7.1, 6.3.5.4, 3.5.1.2, 6.3.4.2, 1.4.1.13, 3.5.1.38
   H2O + L-Glutamine → Ammonium + L-Glutamate  (periplasm)
   Genes: (fig|222.276.peg.3763 and fig|222.276.peg.3762) or fig|222.276.peg.2195 or fig|222.276.peg.2617 or fig|222.276.peg.543 or fig|222.276.peg.5267 or fig|222.276.peg.5266 or fig|222.276.peg.4725

2. Glutaminase, EC 6.3.5.2, 4.3.3.6, 6.3.5.5, 1.4.7.1, 6.3.5.4, 3.5.1.2, 6.3.4.2, 1.4.1.13, 3.5.1.38
   L-Glutamine + H2O → Ammonium + L-Glutamate  (cytoplasm)
   Genes: (fig|222.276.peg.3763 and fig|222.276.peg.3762) or fig|222.276.peg.2195 or fig|222.276.peg.2617 or fig|222.276.peg.543 or fig|222.276.peg.5267 or fig|222.276.peg.5266 or fig|222.276.peg.4725

3. Glutamate Decarboxylase, EC 4.1.1.15
   H+ + L-Glutamate → 4-Aminobutanoate + CO2  (cytoplasm)
   Genes: fig|222.276.peg.2498

4. Glutamate dehydrogenase (NADP), EC 1.4.1.13, 1.4.1.3, 1.4.1.4
   Nicotinamide adenine dinucleotide phosphate + L-Glutamate + H2O ⇌ 2-Oxoglutarate + H+ + Ammonium + Nicotinamide adenine dinucleotide phosphate - reduced  (cytoplasm)
   Genes: fig|222.276.peg.4301 or fig|222.276.peg.1428 or (fig|222.276.peg.3763 and fig|222.276.peg.3762)

5. Glutamate synthase (NADPH), EC 1.4.1.13
   2-Oxoglutarate + H+ + L-Glutamine + Nicotinamide adenine dinucleotide phosphate - reduced → Nicotinamide adenine dinucleotide phosphate + 2 L-Glutamate  (cytoplasm)
   Genes: fig|222.276.peg.3763 and fig|222.276.peg.3762

6. Glutamine synthetase, EC 6.3.1.2
   Ammonium + ATP + L-Glutamate → H+ + ADP + Phosphate + L-Glutamine  (cytoplasm)
   Genes: fig|222.276.peg.942

Genes: fig|222.276.peg.3763, fig|222.276.peg.3762, fig|222.276.peg.2195, fig|222.276.peg.2617, fig|222.276.peg.543, fig|222.276.peg.5267, fig|222.276.peg.5266, fig|222.276.peg.4725, fig|222.276.peg.2498, fig|222.276.peg.4301, fig|222.276.peg.1428, fig|222.276.peg.942